Pathway: Chloroalkane and chloroalkene degradation - Variovorax paradoxus S110
KEGG pathway vap00625
Organism: Variovorax paradoxus S110 (Prokaryotes > Bacteria > Betaproteobacteria > Variovorax)
Derived from the reference map by orthology, which does not show that the pathway is active here.
Class: Metabolism > Xenobiotics biodegradation and metabolism

[Reactions]
- 1,2-Dichloroethane => 2-Chloroethanol. 1,2-Dichloroethane + H2O <=> 2-Chloroethanol + Hydrochloric acid (R05284, EC 3.8.1.5). Catalysed by haloalkane dehalogenase: Vapar_2796.
- 2-Chloroethanol => Chloroacetaldehyde. 2-Chloroethanol + 2 Ferricytochrome c <=> Chloroacetaldehyde + 2 Ferrocytochrome c + 2 H+ (R05285, EC 1.1.2.8). Catalysed by alcohol dehydrogenase (cytochrome c): Vapar_6242.
- Chloroacetaldehyde => Chloroacetic acid. Chloroacetaldehyde + NAD+ + H2O <=> Chloroacetic acid + NADH + H+ (R05286, EC 1.2.1.3). Catalysed by aldehyde dehydrogenase (NAD+): Vapar_1651, Vapar_6271, Vapar_2344, Vapar_5977.
- Chloroacetic acid => Glycolate. Chloroacetic acid + H2O <=> Glycolate + Hydrochloric acid (R05287, EC 3.8.1.2, 3.8.1.3). Catalysed by 2-haloacid dehalogenase: Vapar_3706, Vapar_0453, Vapar_5632, Vapar_6192; haloacetate dehalogenase: Vapar_1787.
- trans-1,3-Dichloropropene => trans-3-Chloro-2-propene-1-ol. trans-1,3-Dichloropropene + H2O <=> trans-3-Chloro-2-propene-1-ol + Hydrochloric acid (R05367, EC 3.8.1.5). Catalysed by haloalkane dehalogenase: Vapar_2796.
- trans-3-Chloro-2-propene-1-ol => trans-3-Chloroallyl aldehyde. trans-3-Chloro-2-propene-1-ol + NAD+ <=> trans-3-Chloroallyl aldehyde + NADH + H+ (R05233, EC 1.1.1.1). Catalysed by S-(hydroxymethyl)glutathione dehydrogenase / alcohol dehydrogenase: Vapar_1703.
- trans-3-Chloroallyl aldehyde => trans-3-Chloroacrylic acid. trans-3-Chloroallyl aldehyde + H2O <=> trans-3-Chloroacrylic acid + 2 H+ (R05237, EC 1.2.1.3). Catalysed by aldehyde dehydrogenase (NAD+): Vapar_1651, Vapar_6271, Vapar_2344, Vapar_5977.
- cis-1,3-Dichloropropene => cis-3-Chloro-2-propene-1-ol. cis-1,3-Dichloropropene + H2O <=> cis-3-Chloro-2-propene-1-ol + Hydrochloric acid (R05368, EC 3.8.1.5). Catalysed by haloalkane dehalogenase: Vapar_2796.
- cis-3-Chloro-2-propene-1-ol => cis-3-Chloroallyl aldehyde. cis-3-Chloro-2-propene-1-ol + NAD+ <=> cis-3-Chloroallyl aldehyde + NADH + H+ (R05234, EC 1.1.1.1). Catalysed by S-(hydroxymethyl)glutathione dehydrogenase / alcohol dehydrogenase: Vapar_1703.
- cis-3-Chloroallyl aldehyde => cis-3-Chloroacrylic acid. cis-3-Chloroallyl aldehyde + H2O <=> cis-3-Chloroacrylic acid + 2 H+ (R05238, EC 1.2.1.3). Catalysed by aldehyde dehydrogenase (NAD+): Vapar_1651, Vapar_6271, Vapar_2344, Vapar_5977.
